PlantCoreMetabolism v2.0.0 (sshameer/Sorghum): glyoxylatecycle, TCAcyclevariationIII(eukaryotic), TCAcyclevariationIV
Organism: an organism or community that the file does not name
6 reactions.

1. ACONITATEDEHYDR-RXN:Aconitate hydratase, EC 4.2.1.3
   Citrate <=> CIS-ACONITATE + H2O  (cytoplasm)

2. ACONITATEHYDR-RXN:NIL, EC 4.2.1.3
   CIS-ACONITATE + H2O <=> THREO-DS-ISO-CITRATE  (cytoplasm)

3. CITSYN-RXN:Citrate (si)-synthase, EC 2.3.3.1
   H2O + OXALACETIC_ACID + ACETYL-COA => H+ + Citrate + CO-A  (peroxisome)

4. CITSYN-RXN:Citrate (si)-synthase, EC 2.3.3.1
   H2O + ACETYL-COA + OXALACETIC_ACID => CO-A + Citrate + H+  (mitochondrion)

5. ACONITATEDEHYDR-RXN:Aconitate hydratase, EC 4.2.1.3
   Citrate <=> CIS-ACONITATE + H2O  (mitochondrion)

6. ACONITATEHYDR-RXN:NIL, EC 4.2.1.3
   CIS-ACONITATE + H2O <=> THREO-DS-ISO-CITRATE  (mitochondrion)